De Novo Triacylglycerol Biosynthesis TG(18:0/22:1(13Z)/22:5(4Z,7Z,10Z,13Z,16Z)) (SMP0090085, PW091105)

Organism: Rattus norvegicus
Category: Metabolic

Description:
A triglyceride (TG, triacylglycerol, TAG, or triacylglyceride) is an ester derived from glycerol and three fatty acids. Triglycerides are the main constituents of body fat in humans and other animals, as well as vegetable fat. They are also present in the blood to enable the bidirectional transference of adipose fat and blood glucose from the liver, and are a major component of human skin oils (Wikipedia). De novo biosynthesis of triglycerides is also known as the phosphatidic acid pathway, and it is mainly associated with the liver and adipose tissue. All membrane-localized enzymes are coloured dark green in the image. First, dihydroxyacetone phosphate (or glycerone phosphate) from glycolysis is used by the cytosolic enzyme glycerol-3-phosphate dehydrogenase [NAD(+)] to synthesize sn-glycerol 3-phosphate. Second, the mitochondrial outer membrane enzyme glycerol-3-phosphate acyltransferase esterifies an acyl-group to the sn-1 position of sn-glycerol 3-phosphate to form 1-acyl-sn-glycerol 3-phosphate (lysophosphatidic acid or LPA). The next three steps are localized to the endoplasmic reticulum membrane. The enzyme 1-acyl-sn-glycerol-3-phosphate acyltransferase converts LPA into phosphatidic acid (1,2-diacyl-sn-glycerol 3-phosphate) by esterifying an acyl-group to the sn-2 position of the glycerol backbone. Next, magnesium-dependent phosphatidate phosphatase catalyzes the conversion of phosphatidic acid into diacylglycerol. Last, the enzyme diacylglycerol O-acyltransferase synthesizes triacylglycerol from diacylglycerol and a fatty acyl-CoA.

Proteins:
Glycerol-3-phosphate dehydrogenase [NAD(+)] (Gpd1l, D3ZAP9); Glycerol-3-phosphate acyltransferase 2, mitochondrial (Gpat2, D3ZI76); 1-acylglycerol-3-phosphate O-acyltransferase 1; Lipin 2; Diacylglycerol O-acyltransferase 1 (Dgat1, Q9ERM3)

Metabolites:
Coenzyme A; DG(18:0/22:1(13Z)/0:0); Dihydroxyacetone phosphate; Erucoyl-CoA; Glycerol 3-phosphate; Hydrogen Ion; LPA(18:0/0:0); NAD; NADH; Osbondoyl-CoA; PA(18:0/22:1(13Z)); Phosphate; Stearoyl-CoA; TG(18:0/22:1(13Z)/22:5(4Z,7Z,10Z,13Z,16Z)); Water

Reactions and transport:
1. NADH + Dihydroxyacetone phosphate + Hydrogen Ion => NAD + Glycerol 3-phosphate; enzyme: Glycerol-3-phosphate dehydrogenase [NAD(+)], cytoplasmic (Gpd1l)
2. Stearoyl-CoA + Glycerol 3-phosphate => Coenzyme A + LPA(18:0/0:0); enzyme: Glycerol-3-phosphate acyltransferase 2, mitochondrial (Gpat2)
3. Transport: LPA(18:0/0:0) [Mitochondrial Outer Membrane] => LPA(18:0/0:0) [Endoplasmic Reticulum Membrane]
4. LPA(18:0/0:0) + Erucoyl-CoA => Coenzyme A + PA(18:0/22:1(13Z)); enzyme: 1-acylglycerol-3-phosphate O-acyltransferase 1
5. Water + PA(18:0/22:1(13Z)) => DG(18:0/22:1(13Z)/0:0) + Phosphate; enzyme: Lipin 2
6. DG(18:0/22:1(13Z)/0:0) + Osbondoyl-CoA => Coenzyme A + TG(18:0/22:1(13Z)/22:5(4Z,7Z,10Z,13Z,16Z)); enzyme: Diacylglycerol O-acyltransferase (Dgat1)

Linked pathways:
Glycolysis via Dihydroxyacetone phosphate